One subsystem of SRR9205606.asm1 (Gibbons-Lab/2021_microbiome_course_data), a genome-scale metabolic model of an organism or community that the file does not name: 20 reactions and 8 genes.
The model file names no subsystems; reactions are grouped by the subsystem or pathway that their identifiers have in BiGG, VMH, KEGG or MetaCyc, so a group may be only a fragment of its pathway.

reaction | equation | compartment | EC | gene rule | PMID
DATP:cytidine 5'-phosphotransferase | Cytidine + DATP -> CMP + DADP + H+ | cytosol | 2.7.1.48 | k141_79_112 | -
DATP:uridine 5'-phosphotransferase | DATP + Uridine -> DADP + H+ + UMP | cytosol | 2.7.1.48 | k141_79_112 | -
DCMP deaminase | DCMP + H2O + H+ -> DUMP + Ammonium | cytosol | 3.5.4.12 | k141_135_57 or k141_62_100 | -
DGTP:cytidine 5'-phosphotransferase | Cytidine + DGTP -> CMP + DGDP + H+ | cytosol | 2.7.1.48 | k141_79_112 | -
DGTP:uridine 5'-phosphotransferase | DGTP + Uridine -> DGDP + H+ + UMP | cytosol | 2.7.1.48 | k141_79_112 | -
Dihydropyrimidinase | 5,6-dihydrouracil + H2O -> N-Carbamoyl-beta-alanine + H+ | cytosol | 3.5.2.2 | k141_27_6 | -
Beta-ureidopropionase | N-Carbamoyl-beta-alanine + H2O + 2 H+ -> Beta-Alanine + CO2 + Ammonium | cytosol | 3.5.1.6 | k141_33_26 | -
DTTP:cytidine 5'-phosphotransferase | Cytidine + DTTP -> CMP + DTDP + H+ | cytosol | 2.7.1.48 | k141_79_112 | -
DTTP:uridine 5'-phosphotransferase | DTTP + Uridine -> DTDP + H+ + UMP | cytosol | 2.7.1.48 | k141_79_112 | -
RNTR3_2 | CTP + Reduced FMN -> DCTP + FMN C17H19N4O9P + H2O | cytosol | - | k141_4_239 | -
DCTP:cytidine 5'-phosphotransferase | Cytidine + DCTP -> CMP + DCDP + H+ | cytosol | 2.7.1.48 | k141_79_112 | -
DCTP:uridine 5'-phosphotransferase | DCTP + Uridine -> DCDP + H+ + UMP | cytosol | 2.7.1.48 | k141_79_112 | -
RNTR4_2 | Reduced FMN + UTP -> DUTP + FMN C17H19N4O9P + H2O | cytosol | - | k141_4_239 | -
DUTP:cytidine 5'-phosphotransferase | Cytidine + DUTP <-> CMP + DUDP + H+ | cytosol | 2.7.1.48 | k141_79_112 | -
DUTP:uridine 5'-phosphotransferase | DUTP + Uridine -> DUDP + H+ + UMP | cytosol | 2.7.1.48 | k141_79_112 | -
UTP:cytidine 5'-phosphotransferase | Cytidine + UTP -> CMP + H+ + UDP | cytosol | 2.7.1.48 | k141_79_112 | -
UTP:uridine 5'-phosphotransferase | Uridine + UTP -> H+ + UDP + UMP | cytosol | 2.7.1.48 | k141_79_112 | -
ITP:cytidine 5'-phosphotransferase | Cytidine + ITP -> CMP + H+ + IDP | cytosol | 2.7.1.48 | k141_27_59 or k141_79_112 | -
Pyruvate kinase(5) | H+ + IDP + Phosphoenolpyruvate -> ITP + Pyruvate | cytosol | 2.7.1.40 | k141_19_114 | -
Uridine kinase (ITP:Uridine) | ITP + Uridine -> H+ + IDP + UMP | cytosol | 2.7.1.48 | k141_27_59 or k141_79_112 | -

Subsystem: Pyrimidine metabolism